Cardiolipin Biosynthesis CL(i-12:0/a-13:0/i-20:0/a-17:0)[rac] (SMP0357304)

Organism: Homo sapiens
Category: Metabolite Pathway / Metabolic

Summary:
Cardiolipin (CL) is an important component of the inner mitochondrial membrane where it constitutes about 20% of the total lipid composition. It is essential for the optimal function of numerous enzymes that are involved in mitochondrial energy metabolism (Wikipedia). Cardiolipin biosynthesis occurs mainly in the mitochondria, but there also exists an alternative synthesis route for CDP-diacylglycerol that takes place in the endoplasmic reticulum. This second route may supplement this pathway. All membrane-localized enzymes are coloured dark green in the image. First, dihydroxyacetone phosphate (or glycerone phosphate) from glycolysis is used by the cytosolic enzyme glycerol-3-phosphate dehydrogenase [NAD(+)] to synthesize sn-glycerol 3-phosphate. Second, the mitochondrial outer membrane enzyme glycerol-3-phosphate acyltransferase esterifies an acyl-group to the sn-1 position of sn-glycerol 3-phosphate to form 1-acyl-sn-glycerol 3-phosphate (lysophosphatidic acid or LPA). Third, the enzyme 1-acyl-sn-glycerol-3-phosphate acyltransferase converts LPA into phosphatidic acid (PA or 1,2-diacyl-sn-glycerol 3-phosphate) by esterifying an acyl-group to the sn-2 position of the glycerol backbone. PA is then transferred to the inner mitochondrial membrane to continue cardiolipin synthesis. Fourth, magnesium-dependent phosphatidate cytidylyltransferase catalyzes the conversion of PA into CDP-diacylglycerol. Fifth, CDP-diacylglycerol--glycerol-3-phosphate 3-phosphatidyltransferase synthesizes phosphatidylglycerophosphate (PGP). Sixth, phosphatidylglycerophosphatase and protein-tyrosine phosphatase dephosphorylates PGP to form phosphatidylglycerol (PG). Last, cardiolipin synthase catalyzes the synthesis of cardiolipin by transferring a phosphatidyl group from a second CDP-diacylglycerol to PG. It requires a divalent metal cation cofactor.

Reactions among these elements:
1. Dihydroxyacetone phosphate + NADH => Glycerol 3-phosphate + NAD; enzyme: Glycerol-3-phosphate dehydrogenase [NAD(+)], cytoplasmic (GPD1)
2. Isododecanoyl-CoA + Glycerol 3-phosphate => Coenzyme A + LysoPA(i-12:0/0:0); enzyme: Glycerol-3-phosphate acyltransferase (GPAM)
3. LysoPA(i-12:0/0:0) + Anteisotridecanoyl-CoA => PA(i-12:0/a-13:0) + Coenzyme A; enzyme: 1-Acyl-sn-glycerol-3-phosphate acyltransferase epsilon (AGPAT5)
4. Cytidine triphosphate + PA(i-12:0/a-13:0) => Pyrophosphate + CDP-DG(i-12:0/a-13:0); enzyme: Phosphatidate cytidylyltransferase 2 (CDS2)
5. CDP-DG(i-12:0/a-13:0) + Glycerol 3-phosphate => PGP(i-12:0/a-13:0) + Cytidine monophosphate; enzyme: CDP-diacylglycerol--glycerol-3-phosphate 3-phosphatidyltransferase, mitochondrial (PGS1)

Proteins:
Glycerol-3-phosphate dehydrogenase [NAD(+)], cytoplasmic (GPD1, P21695); 1-Acyl-sn-glycerol-3-phosphate acyltransferase epsilon (AGPAT5, Q9NUQ2); Phosphatidate cytidylyltransferase 2 (CDS2, O95674); CDP-diacylglycerol--glycerol-3-phosphate 3-phosphatidyltransferase, mitochondrial (PGS1, Q32NB8); Phosphatidylglycerophosphatase and protein-tyrosine phosphatase 1 (PTPMT1, Q8WUK0); Cardiolipin synthase (CRLS1, Q9UJA2); Glycerol-3-phosphate acyltransferase

Genes in the diagram:
GPAM

Metabolites:
Anteisotridecanoyl-CoA; CDP-DG(i-12:0/a-13:0); CDP-DG(i-20:0/a-17:0); Coenzyme A; Cytidine monophosphate; Cytidine triphosphate; Dihydroxyacetone phosphate; Glycerol 3-phosphate; Hydrogen Ion; Isododecanoyl-CoA; LysoPA(i-12:0/0:0); NAD; NADH; PA(i-12:0/a-13:0); PG(16:0/16:0); PGP(i-12:0/a-13:0); Phosphate; Pyrophosphate; Water

References:
PMID 16678169, PMID 21173190, PMID 22409430, PMID 18238778, PMID 24549054, PMID 7772607, PMID 14702039, PMID 17974005